One subsystem of SRR9220227.asm1 (Gibbons-Lab/2021_microbiome_course_data), a genome-scale metabolic model of an organism or community that the file does not name: 3 reactions and 5 genes.
The model file names no subsystems; reactions are grouped by the subsystem or pathway that their identifiers have in BiGG, VMH, KEGG or MetaCyc, so a group may be only a fragment of its pathway.

reaction | equation | compartment | EC | gene rule | PMID
D Galactosamine transport via PEPPyr  periplasm | D Galactosamine C6H13NO5 [periplasm] + Phosphoenolpyruvate [cytosol] => D Galactosamine 6 phosphate C6H14NO8P [cytosol] + Pyruvate [cytosol] | several | - | k141_91_15 and k141_91_20 and k141_91_21 | -
N Acetyl D Galactosamine 6 phosphate isomerase | D Galactosamine 6 phosphate C6H14NO8P + H2O => Ammonium + D-Tagatose 6-phosphate | cytosol | 5.3.1.- | k141_91_22 | -
Raffinose hydrolase | H2O + Raffinose => D-Fructose + Melibiose | periplasm | 3.2.1.26 | k141_53_122 | -

Subsystem: Alternate Carbon source